Betaproteobacteria_bacterium (AuReMe/HoloInteract): queuosine biosynthesis III (queuosine salvage)
Organism: Betaproteobacteria bacterium
3 reactions and 3 genes.

1. tRNA guanosine(34) transglycosylase Tgt
   a guanine34 in tRNA + preQ1 -> guanine + a 7-aminomethyl-7-deazaguanosine34 in tRNA  (cytosol)
   Genes: IPN24_05900

2. tRNA preQ1(34) S-adenosylmethionine ribosyltransferase-isomerase QueA
   S-adenosyl-L-methionine + a 7-aminomethyl-7-deazaguanosine34 in tRNA -> an epoxyqueuosine34 in tRNA + adenine + L-methionine + H+  (cytosol)
   Genes: IPN24_05890

3. tRNA epoxyqueuosine(34) reductase QueG
   an epoxyqueuosine34 in tRNA + a reduced two electron carrier -> a queuosine34 in tRNA + an oxidized electron carrier + H2O  (cytosol)
   Genes: IPN24_04920